Path2Models BMID000000140248: Polycyclic aromatic hydrocarbon degradation
Organism: Streptomyces coelicolor (strain ATCC BAA-471 / A3(2) / M145)
8 reactions and 13 genes.
The model assigns no subsystems; reactions are grouped by the KEGG pathway of their KEGG reaction, so a group may be only a fragment of its pathway. Arrows are two-way because the pipeline did not curate directions.

1. Protocatechuate:oxygen 3,4-oxidoreductase (decyclizing), EC 1.13.11.3
   2 H(+) + 3-carboxy-cis,cis-muconate(3-) <-> 3,4-dihydroxybenzoate + dioxygen  (intracellular)
   Genes: SCO6699 or SCO6700 or MetaCyc_SCO6699_MONOMER or MetaCyc_SCO6700_MONOMER

2. 3-hydroxybenzoate,NADPH:oxygen oxidoreductase (4-hydroxylating), EC 1.14.13.12, 1.14.13.23
   H2O + 3,4-dihydroxybenzoate + NADP(+) <-> H(+) + dioxygen + NADPH + 3-hydroxybenzoate  (intracellular)

3. salicylate,NADH:oxygen oxidoreductase (1-hydroxylating, decarboxylating), EC 1.14.13.1
   2 H(+) + NADH(2-) + salicylate + dioxygen <-> CO(2) + catechol + H2O + NAD(+)  (intracellular)
   Genes: SCO3245 or MetaCyc_SCO3245_MONOMER

4. 1-hydroxy-2-naphthoate,NADH:oxygen oxidoreductase (2-hydroxylating, decarboxylating), EC 1.14.13.1, 1.14.13.135
   2 H(+) + NADH(2-) + 1-hydroxy-2-naphthoate + dioxygen <-> CO(2) + H2O + NAD(+) + naphthalene-1,2-diol  (intracellular)
   Genes: SCO3245

5. R07687, EC 1.14.-.-
   2 H(+) + dioxygen + acene + 2 e(-) <-> Anthracene-9,10-dihydrodiol  (intracellular)
   Genes: SCO0583 or SCO3099 or SCO3770 or SCO7417

6. R05657, EC 2.1.1.-
   1-phenanthrol + CH3-R <-> L-argininium(1+) + 1-methoxyphenanthrene  (intracellular)
   Genes: SCO1552 or SCO2338 or SCO5901

7. R09180, EC 2.1.1.-
   CH3-R + 1-Hydroxy-6-methoxypyrene <-> 1,6-Dimethoxypyrene + L-argininium(1+)  (intracellular)
   Genes: SCO1552 or SCO2338 or SCO5901

8. R09177, EC 2.1.1.-
   H(+) + S-adenosyl-L-homocysteine + 1-Methoxypyrene <-> S-adenosyl-L-methionine + 1-Hydroxypyrene  (intracellular)
   Genes: SCO1552 or SCO2338 or SCO5901